Organism: Rattus norvegicus
Category: Metabolic

Reactions and transport
1. NADH + Dihydroxyacetone phosphate + Hydrogen Ion => NAD + Glycerol 3-phosphate; enzyme: Glycerol-3-phosphate dehydrogenase [NAD(+)], cytoplasmic (Gpd1l)
2. Eicosanoyl-CoA + Glycerol 3-phosphate => Coenzyme A + LPA(20:0/0:0); enzyme: Glycerol-3-phosphate acyltransferase 2, mitochondrial (Gpat2)
3. Transport: LPA(20:0/0:0) [Mitochondrial Outer Membrane] => LPA(20:0/0:0) [Endoplasmic Reticulum Membrane]
4. LPA(20:0/0:0) + Nonadecanoyl-CoA => Coenzyme A + PA(20:0/19:0); enzyme: 1-acylglycerol-3-phosphate O-acyltransferase 1
5. Water + PA(20:0/19:0) => DG(20:0/19:0/0:0) + Phosphate; enzyme: Lipin 2
6. DG(20:0/19:0/0:0) + Isotridecanoyl-CoA => Coenzyme A + TG(20:0/19:0/i-13:0); enzyme: Diacylglycerol O-acyltransferase (Dgat1)

Linked pathways
Glycolysis via Dihydroxyacetone phosphate

Proteins
Glycerol-3-phosphate dehydrogenase [NAD(+)] (Gpd1l, D3ZAP9); Glycerol-3-phosphate acyltransferase 2, mitochondrial (Gpat2, D3ZI76); 1-acylglycerol-3-phosphate O-acyltransferase 1; Lipin 2; Diacylglycerol O-acyltransferase 1 (Dgat1, Q9ERM3)

Metabolites
Coenzyme A; DG(20:0/19:0/0:0); Dihydroxyacetone phosphate; Eicosanoyl-CoA; Glycerol 3-phosphate; Hydrogen Ion; Isotridecanoyl-CoA; LPA(20:0/0:0); NAD; NADH; Nonadecanoyl-CoA; PA(20:0/19:0); Phosphate; TG(20:0/19:0/i-13:0); Water

Description
A triglyceride (TG, triacylglycerol, TAG, or triacylglyceride) is an ester derived from glycerol and three fatty acids. Triglycerides are the main constituents of body fat in humans and other animals, as well as vegetable fat. They are also present in the blood to enable the bidirectional transference of adipose fat and blood glucose from the liver, and are a major component of human skin oils (Wikipedia). De novo biosynthesis of triglycerides is also known as the phosphatidic acid pathway, and it is mainly associated with the liver and adipose tissue. All membrane-localized enzymes are coloured dark green in the image. First, dihydroxyacetone phosphate (or glycerone phosphate) from glycolysis is used by the cytosolic enzyme glycerol-3-phosphate dehydrogenase [NAD(+)] to synthesize sn-glycerol 3-phosphate. Second, the mitochondrial outer membrane enzyme glycerol-3-phosphate acyltransferase esterifies an acyl-group to the sn-1 position of sn-glycerol 3-phosphate to form 1-acyl-sn-glycerol 3-phosphate (lysophosphatidic acid or LPA). The next three steps are localized to the endoplasmic reticulum membrane. The enzyme 1-acyl-sn-glycerol-3-phosphate acyltransferase converts LPA into phosphatidic acid (1,2-diacyl-sn-glycerol 3-phosphate) by esterifying an acyl-group to the sn-2 position of the glycerol backbone. Next, magnesium-dependent phosphatidate phosphatase catalyzes the conversion of phosphatidic acid into diacylglycerol. Last, the enzyme diacylglycerol O-acyltransferase synthesizes triacylglycerol from diacylglycerol and a fatty acyl-CoA.

Pathway: De Novo Triacylglycerol Biosynthesis TG(20:0/19:0/i-13:0) (SMP0105502, PW106543)